AGORA2 Streptococcus pneumoniae GA62681: Tryptophan metabolism
Organism: Streptococcus pneumoniae GA62681
8 reactions and 11 genes.

1. anthranilate synthase (ANS), EC 4.1.3.27
   chorismate + L-glutamine → anthranilate + L-glutamate + H+ + Pyruvate  (cytosol)
   Genes: 1131629.3.1750_2.peg or 1131629.3.1751_1.peg

2. anthranilate phosphoribosyltransferase (ANPRT), EC 2.4.2.18
   anthranilate + 5-Phospho-alpha-D-ribose 1-diphosphate → Diphosphate + N-(5-Phospho-D-ribosyl)anthranilate  (cytosol)
   Genes: 1131629.3.1749_5.peg

3. phosphoribosylanthranilate isomerase (PRAI), EC 5.3.1.24
   N-(5-Phospho-D-ribosyl)anthranilate ⇌ 1-(2-Carboxyphenylamino)-1-deoxy-D-ribulose 5-phosphate  (cytosol)
   Genes: 1131629.3.1747_6.peg

4. indole-3-glycerol-phosphate synthase (IGPS), EC 4.1.1.48
   1-(2-Carboxyphenylamino)-1-deoxy-D-ribulose 5-phosphate + H+ → C-(3-Indolyl)-glycerol 3-phosphate + CO2 + H2O  (cytosol)
   Genes: 1131629.3.1748_9.peg

5. tryptophan synthase (indoleglycerol phosphate) (TRPS1), EC 4.2.1.20
   C-(3-Indolyl)-glycerol 3-phosphate + L-serine → Glyceraldehyde 3-phosphate + H2O + L-tryptophan  (cytosol)
   Genes: 1131629.3.1745_10.peg or 1131629.3.1746_11.peg

6. (1S,2R)-1-C-(indol-3-yl)glycerol 3-phosphate (TRPS3r), EC 4.2.1.20
   C-(3-Indolyl)-glycerol 3-phosphate ⇌ Glyceraldehyde 3-phosphate + Indole  (cytosol)
   Genes: CN36_RS11550 and CN36_RS11545

7. tryptophan synthase (indole) (TRPS2), EC 4.2.1.122, 4.2.1.20
   Indole + L-serine → H2O + L-tryptophan  (cytosol)
   Genes: CN36_RS11550 and CN36_RS11545

8. anthranilate synthase 2 (ANS2), EC 4.1.3.27
   chorismate + Ammonium → anthranilate + H2O + H+ + Pyruvate  (cytosol)
   Genes: CN36_RS11570 and CN36_RS11575